Flagellar assembly - Salmonella enterica subsp. enterica serovar Typhimurium var. 5- CFSAN001921
KEGG pathway setc02040
Organism: Salmonella enterica subsp. enterica serovar Typhimurium var. 5- CFSAN001921 (Prokaryotes > Bacteria > Enterobacteria > Salmonella)
Derived from the reference map by orthology, which does not show that the pathway is active here.
Class: Cellular Processes > Cell motility

## Genes
  fliE (CFSAN001921_07225): flagellar hook-basal body protein FliE [K02408]
  fliF (CFSAN001921_07220): flagellar MS-ring protein [K02409]
  fliG (CFSAN001921_07215): flagellar motor switch protein FliG [K02410]
  fliH (CFSAN001921_07210): flagellar assembly protein H [K02411]
  fliI (CFSAN001921_07205): ATP synthase [K02412; EC 7.4.2.8]
  fliJ (CFSAN001921_07200): flagellar biosynthesis chaperone [K02413]
  CFSAN001921_07195: flagellar hook-length control protein [K02414]
  CFSAN001921_07190: flagellar basal body protein FliL [K02415]
  fliM (CFSAN001921_07185): flagellar motor switch protein FliM [K02416]
  fliN (CFSAN001921_07180): flagellar motor switch protein FliN [K02417]
  CFSAN001921_07175: flagellar biosynthesis protein FliO [K02418]
  fliP (CFSAN001921_07170): flagellar biosynthesis protein FliP [K02419]
  fliQ (CFSAN001921_07165): flagellar biosynthesis protein FliQ [K02420]
  fliR (CFSAN001921_07160): flagellar biosynthesis protein FliR [K02421]
  CFSAN001921_07505: flagellar protein flhE [K03516]
  flhA (CFSAN001921_07500): flagellar biosynthesis protein FlhA [K02400]
  flhB (CFSAN001921_07495): flagellar biosynthesis protein FlhB [K02401]
  flgA (CFSAN001921_11310): flagellar basal body P-ring biosynthesis protein FlgA [K02386]
  CFSAN001921_11305: flagellar biosynthesis protein FlgB [K02387]
  flgC (CFSAN001921_11300): flagellar basal body rod protein FlgC [K02388]
  flgD (CFSAN001921_11295): flagellar basal body rod modification protein [K02389]
  flgE (CFSAN001921_11290): flagellar hook protein FlgE [K02390]
  flgF (CFSAN001921_11285): flagellar basal body rod protein FlgF [K02391]
  flgG (CFSAN001921_11280): flagellar basal body rod protein FlgG [K02392]
  flgH (CFSAN001921_11275): flagellar basal body L-ring protein [K02393]
  flgI (CFSAN001921_11270): flagellar basal body P-ring protein [K02394]
  flgJ (CFSAN001921_11265): flagellar rod assembly protein FlgJ [K02395]
  flgK (CFSAN001921_11260): flagellar hook-associated protein FlgK [K02396]
  flgL (CFSAN001921_11255): flagellar hook-associated protein FlgL [K02397]
  CFSAN001921_03225: flagellin [K02406]
  CFSAN001921_07270: flagellin [K02406]
  fliD (CFSAN001921_07265): flagellar capping protein [K02407]
  fliS (CFSAN001921_07260): flagellar biosynthesis protein FliS [K02422]
  CFSAN001921_07255: flagellar biosynthesis protein FliT [K02423]
  CFSAN001921_07445: flagellar motor protein MotA [K02556]
  motB (CFSAN001921_07450): flagellar motor protein MotB [K02557]
  CFSAN001921_11315: anti-sigma28 factor FlgM [K02398]
  CFSAN001921_11320: flagella synthesis chaperone protein FlgN [K02399]
  CFSAN001921_07295: cystine transporter subunit [K02424]
  CFSAN001921_07290: flagellar biosynthesis protein FliZ [K02425]
  CFSAN001921_00950: RNA polymerase sigma factor RpoD [K03086]
  CFSAN001921_07435: transcriptional activator FlhD [K02403]
  CFSAN001921_07440: AraC family transcriptional regulator [K02402]
  CFSAN001921_00400: RNA polymerase factor sigma-54 [K03092]
  fliA (CFSAN001921_07285): flagellar biosynthesis sigma factor [K02405]
